Cardiolipin Biosynthesis CL(18:0/20:3(11Z,14Z,17Z)/14:0/22:5(7Z,10Z,13Z,16Z,19Z)) (SMP0651096)

Organism: Rattus norvegicus
Category: Metabolite Pathway / Metabolic
Propagated by homology from SMP0213189

Summary:
Cardiolipin (CL) is an important component of the inner mitochondrial membrane where it constitutes about 20% of the total lipid composition. It is essential for the optimal function of numerous enzymes that are involved in mitochondrial energy metabolism (Wikipedia). Cardiolipin biosynthesis occurs mainly in the mitochondria, but there also exists an alternative synthesis route for CDP-diacylglycerol that takes place in the endoplasmic reticulum. This second route may supplement this pathway. All membrane-localized enzymes are coloured dark green in the image. First, dihydroxyacetone phosphate (or glycerone phosphate) from glycolysis is used by the cytosolic enzyme glycerol-3-phosphate dehydrogenase [NAD(+)] to synthesize sn-glycerol 3-phosphate. Second, the mitochondrial outer membrane enzyme glycerol-3-phosphate acyltransferase esterifies an acyl-group to the sn-1 position of sn-glycerol 3-phosphate to form 1-acyl-sn-glycerol 3-phosphate (lysophosphatidic acid or LPA). Third, the enzyme 1-acyl-sn-glycerol-3-phosphate acyltransferase converts LPA into phosphatidic acid (PA or 1,2-diacyl-sn-glycerol 3-phosphate) by esterifying an acyl-group to the sn-2 position of the glycerol backbone. PA is then transferred to the inner mitochondrial membrane to continue cardiolipin synthesis. Fourth, magnesium-dependent phosphatidate cytidylyltransferase catalyzes the conversion of PA into CDP-diacylglycerol. Fifth, CDP-diacylglycerol--glycerol-3-phosphate 3-phosphatidyltransferase synthesizes phosphatidylglycerophosphate (PGP). Sixth, phosphatidylglycerophosphatase and protein-tyrosine phosphatase dephosphorylates PGP to form phosphatidylglycerol (PG). Last, cardiolipin synthase catalyzes the synthesis of cardiolipin by transferring a phosphatidyl group from a second CDP-diacylglycerol to PG. It requires a divalent metal cation cofactor.

References:
PMID 15057822, PMID 22673903, PMID 15489334, PMID 15632090